# Metabolic pathways - Methylorubrum extorquens AM1 (part 5 of 8)
KEGG pathway mea01100
Organism: Methylorubrum extorquens AM1 (Prokaryotes > Bacteria > Alphaproteobacteria > Methylorubrum)
Genes are placed on KEGG's reference pathway by orthology. The organism may not use every step.

## GABA (gamma-Aminobutyrate) shunt (module M00027, partly present)
Step 3: Succinate semialdehyde <=> Succinate. Succinate semialdehyde + NAD+ + H2O <=> Succinate + NADH + H+ (R00713, EC 1.2.1.16). Catalysed by succinate-semialdehyde dehydrogenase / glutarate-semialdehyde dehydrogenase: Mex_1p4598. Alternatively: Succinate semialdehyde + NADP+ + H2O <=> Succinate + NADPH + H+ (R00714, EC 1.2.1.16, 1.2.1.79). Catalysed by succinate-semialdehyde dehydrogenase / glutarate-semialdehyde dehydrogenase: Mex_1p4598.

## C10-C20 isoprenoid biosynthesis, bacteria (module M00364, partly present)
Step 1: Dimethylallyl diphosphate + Isopentenyl diphosphate <=> Geranyl diphosphate. Dimethylallyl diphosphate + Isopentenyl diphosphate <=> Diphosphate + Geranyl diphosphate (R01658, EC 2.5.1.1). Catalysed by farnesyl diphosphate synthase: ispA (Mex_1p2496); geranylgeranyl diphosphate synthase, type II: crtE (Mex_1p2924).
Step 2: Geranyl diphosphate + Isopentenyl diphosphate <=> trans,trans-Farnesyl diphosphate. Geranyl diphosphate + Isopentenyl diphosphate <=> Diphosphate + trans,trans-Farnesyl diphosphate (R02003, EC 2.5.1.10). Catalysed by farnesyl diphosphate synthase: ispA; geranylgeranyl diphosphate synthase, type II: crtE.
Step 3: trans,trans-Farnesyl diphosphate + Isopentenyl diphosphate <=> Geranylgeranyl diphosphate. trans,trans-Farnesyl diphosphate + Isopentenyl diphosphate <=> Diphosphate + Geranylgeranyl diphosphate (R02061, EC 2.5.1.29). Catalysed by geranylgeranyl diphosphate synthase, type II: crtE.

## Methionine degradation (module M00035, partly present)
Step 1: L-Methionine <=> S-Adenosyl-L-methionine. Orthophosphate + Diphosphate + S-Adenosyl-L-methionine <=> ATP + L-Methionine + H2O (R00177, EC 2.5.1.6). Catalysed by S-adenosylmethionine synthetase: metK (Mex_1p3521).
Step 2: S-Adenosyl-L-methionine <=> S-Adenosyl-L-homocysteine. S-Adenosyl-L-methionine + DNA cytosine <=> S-Adenosyl-L-homocysteine + 5-Methylcytosine in DNA (R04858, EC 2.1.1.37). Catalysed by DNA (cytosine-5)-methyltransferase 1: Mex_1p3973, Mex_2p0039, Mex_2p0576, Mex_2p0767, Mex_2p0771, Mex_2p0980.
Step 3: S-Adenosyl-L-homocysteine <=> L-Homocysteine. S-Adenosyl-L-homocysteine + H2O <=> Adenosine + L-Homocysteine (R00192, EC 3.13.2.1). Catalysed by adenosylhomocysteinase: ahcY (Mex_1p4876).
Step 4: L-Serine + L-Homocysteine <=> L-Cystathionine. Reaction R01290. No gene is listed for this step.

## Adenine ribonucleotide biosynthesis, IMP => ADP,ATP (module M00049, partly present)
Step 1: IMP <=> N6-(1,2-Dicarboxyethyl)-AMP. GTP + IMP + L-Aspartate <=> GDP + Orthophosphate + N6-(1,2-Dicarboxyethyl)-AMP (R01135, EC 6.3.4.4). Catalysed by adenylosuccinate synthase: purA (Mex_1p0776), Mex_2p0999.
Step 2: N6-(1,2-Dicarboxyethyl)-AMP <=> AMP. N6-(1,2-Dicarboxyethyl)-AMP <=> Fumarate + AMP (R01083, EC 4.3.2.2). Catalysed by adenylosuccinate lyase: purB.
Step 3: AMP <=> ADP. ATP + AMP <=> 2 ADP (R00127, EC 2.7.4.3). Catalysed by adenylate kinase: adk (Mex_1p2171), Mex_2p0990.
Step 4: ADP <=> ATP. Reaction R00331. No gene is listed for this step.

## Pyrimidine ribonucleotide biosynthesis, UMP => UDP/UTP,CDP/CTP (module M00052, partly present)
Step 1: UMP <=> UDP. ATP + UMP <=> ADP + UDP (R00158, EC 2.7.4.22). Catalysed by uridylate kinase: pyrH (Mex_1p2059).
Step 2: UDP <=> UTP. Reaction R00156. No gene is listed for this step.
Step 3: UTP <=> CTP. ATP + UTP + Ammonia <=> ADP + Orthophosphate + CTP (R00571, EC 6.3.4.2). Catalysed by CTP synthase: pyrG (Mex_1p5110). Alternatively: ATP + UTP + L-Glutamine + H2O <=> ADP + Orthophosphate + CTP + L-Glutamate (R00573, EC 6.3.4.2). Catalysed by CTP synthase: pyrG.
Step 4: CTP <=> CDP. Reaction R00570. No gene is listed for this step.

## CMP-KDO biosynthesis, ribulose-5P => CMP-KDO (module M00063, partly present)
Step 1: D-Ribulose 5-phosphate <=> D-Arabinose 5-phosphate. D-Arabinose 5-phosphate <=> D-Ribulose 5-phosphate (R01530, EC 5.3.1.13). Catalysed by arabinose-5-phosphate isomerase: kdsD (Mex_1p3866).
Step 2: D-Arabinose 5-phosphate <=> 3-Deoxy-D-manno-octulosonate 8-phosphate. 3-Deoxy-D-manno-octulosonate 8-phosphate + Orthophosphate <=> Phosphoenolpyruvate + D-Arabinose 5-phosphate + H2O (R03254, EC 2.5.1.55). Catalysed by 2-dehydro-3-deoxyphosphooctonate aldolase (KDO 8-P synthase): kdsA (Mex_1p2981).
Step 3: 3-Deoxy-D-manno-octulosonate 8-phosphate <=> 3-Deoxy-D-manno-octulosonate. Reaction R03350. No gene is listed for this step.
Step 4: 3-Deoxy-D-manno-octulosonate <=> CMP-3-deoxy-D-manno-octulosonate. CTP + 3-Deoxy-D-manno-octulosonate <=> Diphosphate + CMP-3-deoxy-D-manno-octulosonate (R03351, EC 2.7.7.38). Catalysed by 3-deoxy-manno-octulosonate cytidylyltransferase (CMP-KDO synthetase): kdsB (Mex_1p0233).

## Assimilatory sulfate reduction, sulfate => H2S (module M00176, partly present)
Step 1: Sulfate <=> Adenylyl sulfate. ATP + Sulfate <=> Diphosphate + Adenylyl sulfate (R00529, EC 2.7.7.4). Catalysed by sulfate adenylyltransferase subunit 1: cysN (Mex_1p2228); sulfate adenylyltransferase subunit 2: cysD (Mex_1p2229).
Step 2: Adenylyl sulfate <=> 3'-Phosphoadenylyl sulfate. Reaction R00509. No gene is listed for this step.
Step 3: 3'-Phosphoadenylyl sulfate <=> Sulfite. Thioredoxin + 3'-Phosphoadenylyl sulfate <=> Thioredoxin disulfide + Sulfite + Adenosine 3',5'-bisphosphate (R02021, EC 1.8.4.8). Catalysed by phosphoadenosine phosphosulfate reductase: cysH (Mex_1p2230).
Step 4: Sulfite <=> Hydrogen sulfide. Hydrogen sulfide + 3 NADP+ + 3 H2O <=> Sulfite + 3 NADPH + 3 H+ (R00858, EC 1.8.1.2). Catalysed by sulfite reductase (NADPH) flavoprotein alpha-component: cysJ (Mex_1p2232), Mex_1p4939; sulfite reductase (NADPH) hemoprotein beta-component: cysI (Mex_1p2233).

## Isoleucine biosynthesis, pyruvate => 2-oxobutanoate (module M00535, partly present)
Step 1: Pyruvate <=> (R)-2-Methylmalate. Reaction R07399. No gene is listed for this step.
Step 2: (R)-2-Methylmalate <=> 2-Methylmaleate. (R)-2-Methylmalate <=> 2-Methylmaleate + H2O (R03896, EC 4.2.1.35). Catalysed by 3-isopropylmalate/(R)-2-methylmalate dehydratase large subunit: leuC; 3-isopropylmalate/(R)-2-methylmalate dehydratase small subunit: leuD.
Step 3: 2-Methylmaleate <=> D-erythro-3-Methylmalate. 2-Methylmaleate + H2O <=> D-erythro-3-Methylmalate (R03898, EC 4.2.1.35). Catalysed by 3-isopropylmalate/(R)-2-methylmalate dehydratase large subunit: leuC; 3-isopropylmalate/(R)-2-methylmalate dehydratase small subunit: leuD.
Step 4: D-erythro-3-Methylmalate <=> 2-Oxobutanoate. 2-Oxobutanoate + CO2 + NADH + H+ <=> D-erythro-3-Methylmalate + NAD+ (R00994, EC 1.1.1.85). Catalysed by 3-isopropylmalate dehydrogenase: leuB.

## Methanofuran biosynthesis (module M00935, partly present)
Step 1: D-Glyceraldehyde 3-phosphate <=> (5-Formylfuran-3-yl)methyl phosphate. (5-Formylfuran-3-yl)methyl phosphate + Orthophosphate + 2 H2O <=> 2 D-Glyceraldehyde 3-phosphate (R10935, EC 4.2.3.153). Catalysed by (5-formylfuran-3-yl)methyl phosphate synthase: Mex_1p1776.
Step 2: (5-Formylfuran-3-yl)methyl phosphate <=> [5-(Aminomethyl)furan-3-yl]methyl phosphate. Reaction R11038. No gene is listed for this step.
Step 3: [5-(Aminomethyl)furan-3-yl]methyl phosphate <=> [5-(Aminomethyl)furan-3-yl]methyl diphosphate. [5-(Aminomethyl)furan-3-yl]methyl phosphate + ATP <=> [5-(Aminomethyl)furan-3-yl]methyl diphosphate + ADP (R11039, EC 2.7.4.31). Catalysed by 5-(aminomethyl)-3-furanmethanol phosphate kinase: Mex_1p1775.
Step 4: New starting compound: L-Tyrosine <=> Tyramine. Reaction R00736. No gene is listed for this step.
Step 5: Tyramine <=> gamma-Glutamyltyramine. Reaction R10902. No gene is listed for this step.
Step 6: [5-(Aminomethyl)furan-3-yl]methyl diphosphate + gamma-Glutamyltyramine <=> (4-{4-[2-(gamma-L-Glutamylamino)ethyl]phenoxymethyl}furan-2-yl)methanamine. [5-(Aminomethyl)furan-3-yl]methyl diphosphate + gamma-Glutamyltyramine <=> (4-{4-[2-(gamma-L-Glutamylamino)ethyl]phenoxymethyl}furan-2-yl)methanamine + Diphosphate (R11040, EC 2.5.1.131). Catalysed by (4-(4-[2-(gamma-L-glutamylamino)ethyl]phenoxymethyl)furan-2-yl)methanamine synthase: Mex_1p1768.

## Thiamine salvage pathway, HMP/HET => TMP (module M00899, partly present)
Step 1: 5-(2-Hydroxyethyl)-4-methylthiazole <=> 4-Methyl-5-(2-phosphooxyethyl)thiazole. Reaction R04448. No gene is listed for this step.
Step 2: New starting compound: 4-Amino-5-hydroxymethyl-2-methylpyrimidine <=> 4-Amino-2-methyl-5-(phosphooxymethyl)pyrimidine. ATP + 4-Amino-5-hydroxymethyl-2-methylpyrimidine <=> ADP + 4-Amino-2-methyl-5-(phosphooxymethyl)pyrimidine (R03471, EC 2.7.1.49). Catalysed by hydroxymethylpyrimidine/phosphomethylpyrimidine kinase: thiD.
Step 3: 4-Amino-2-methyl-5-(phosphooxymethyl)pyrimidine <=> 4-Amino-5-hydroxymethyl-2-methylpyrimidine diphosphate. Reaction R04509 (thiD), as in step 7 of module M00895.
Step 4: 4-Amino-5-hydroxymethyl-2-methylpyrimidine diphosphate + 4-Methyl-5-(2-phosphooxyethyl)thiazole <=> Thiamin monophosphate. 4-Amino-5-hydroxymethyl-2-methylpyrimidine diphosphate + 4-Methyl-5-(2-phosphooxyethyl)thiazole <=> Diphosphate + Thiamin monophosphate (R03223, EC 2.5.1.3). Catalysed by thiamine-phosphate pyrophosphorylase: thiE, Mex_1p2371.

## CDP-Tyv biosynthesis, Glc-1P => CDP-Par => CDP-Tyv (module M01029, partly present)
Step 1: D-Glucose 1-phosphate <=> CDP-glucose. CTP + D-Glucose 1-phosphate <=> Diphosphate + CDP-glucose (R00956, EC 2.7.7.33). Catalysed by glucose-1-phosphate cytidylyltransferase: rfbF (Mex_1p0612).
Step 2: CDP-glucose <=> CDP-4-dehydro-6-deoxy-D-glucose. CDP-glucose <=> CDP-4-dehydro-6-deoxy-D-glucose + H2O (R02426, EC 4.2.1.45). Catalysed by CDP-glucose 4,6-dehydratase: rfbG (Mex_1p0613).
Step 3: CDP-4-dehydro-6-deoxy-D-glucose <=> CDP-4-dehydro-3,6-dideoxy-D-glucose. Reaction R03391 or R03392. No gene is listed for this step.
Step 4: CDP-4-dehydro-3,6-dideoxy-D-glucose <=> CDP-3,6-dideoxy-D-glucose. Reaction R04265. No gene is listed for this step.
Step 5: CDP-3,6-dideoxy-D-glucose <=> CDP-3,6-dideoxy-D-mannose (R04266, EC 5.1.3.10). Catalysed by CDP-paratose 2-epimerase: Mex_1p0147.

## UDP-MurNAc biosynthesis, anhMurNAc => UDP-MurNAc (module M00996, partly present)
Step 1: 1,6-Anhydro-N-acetyl-beta-muramate <=> N-Acetylmuramic acid 6-phosphate. ATP + 1,6-Anhydro-N-acetyl-beta-muramate + H2O <=> ADP + N-Acetylmuramic acid 6-phosphate (R12755, EC 2.7.1.170). Catalysed by anhydro-N-acetylmuramic acid kinase: Mex_1p3193.
Step 2: N-Acetylmuramic acid 6-phosphate <=> N-Acetylmuramate. Reaction R11785. No gene is listed for this step.
Step 3: N-Acetylmuramate <=> N-Acetylmuramic acid alpha-1-phosphate. N-Acetylmuramate + ATP <=> N-Acetylmuramic acid alpha-1-phosphate + ADP (R11024, EC 2.7.1.221). Catalysed by N-acetylmuramate 1-kinase: Mex_1p4874.
Step 4: N-Acetylmuramic acid alpha-1-phosphate <=> UDP-N-acetylmuramate. N-Acetylmuramic acid alpha-1-phosphate + UTP <=> UDP-N-acetylmuramate + Diphosphate (R11025, EC 2.7.7.99). Catalysed by N-acetyl-alpha-D-muramate 1-phosphate uridylyltransferase: Mex_1p4873.

## Galactose degradation, Leloir pathway, galactose => alpha-D-glucose-1P (module M00632, partly present)
Step 1: D-Galactose <=> alpha-D-Galactose (R10619, EC 5.1.3.3). Catalysed by aldose 1-epimerase: galM (Mex_1p3078).
Step 2: alpha-D-Galactose <=> alpha-D-Galactose 1-phosphate. Reaction R01092. No gene is listed for this step.
Step 3: alpha-D-Galactose 1-phosphate + UDP-glucose <=> UDP-alpha-D-galactose + D-Glucose 1-phosphate. Reaction R00955. No gene is listed for this step.
Step 4: UDP-alpha-D-galactose <=> UDP-glucose. UDP-glucose <=> UDP-alpha-D-galactose (R00291, EC 5.1.3.2). Catalysed by UDP-glucose 4-epimerase: galE (Mex_1p3485).

## Glycogen degradation, glycogen => glucose-6P (module M00855, partly present)
Step 1: Starch <=> D-Glucose 1-phosphate. Starch + Orthophosphate <=> Amylose + D-Glucose 1-phosphate (R02111, EC 2.4.1.1). Catalysed by glycogen phosphorylase: glgP (Mex_1p2008); 4-alpha-glucanotransferase: Mex_1p2905.
Step 2: D-Glucose 1-phosphate <=> D-Glucose 6-phosphate (R08639, EC 5.4.2.2). Catalysed by phosphoglucomutase: pgm; phosphomannomutase / phosphoglucomutase: Mex_1p4513.

## Dimethylsulfoniopropionate (DMSP) degradation, demethylation pathway, DMSP => methanethiol (module M00990, partly present)
Step 1: S,S-Dimethyl-beta-propiothetin <=> 3-(Methylthio)propanoate. Reaction R10333. No gene is listed for this step.
Step 2: 3-(Methylthio)propanoate <=> 3-(Methylthio)propanoyl-CoA. ATP + 3-(Methylthio)propanoate + CoA <=> AMP + Diphosphate + 3-(Methylthio)propanoyl-CoA (R10820, EC 6.2.1.44). Catalysed by 3-(methylthio)propionyl---CoA ligase: Mex_1p4561.
Step 3: 3-(Methylthio)propanoyl-CoA <=> 3-(Methylthio)acryloyl-CoA. 3-(Methylthio)propanoyl-CoA + Acceptor <=> 3-(Methylthio)acryloyl-CoA + Reduced acceptor (R11130, EC 1.3.99.41). Catalysed by 3-(methylsulfanyl)propanoyl-CoA dehydrogenase: fadE (Mex_1p3456), Mex_1p4494.
Step 4: 3-(Methylthio)acryloyl-CoA <=> Methanethiol + Acetaldehyde. Reaction R10936. No gene is listed for this step.

## Further reactions
* Catechol <=> 2-Hydroxymuconate semialdehyde. Catechol + Oxygen <=> 2-Hydroxymuconate semialdehyde (R00816, EC 1.13.11.2). Catalysed by catechol 2,3-dioxygenase: Mex_1p4449.
* 4-Methylcatechol <=> 2-Hydroxy-5-methyl-cis,cis-muconic semialdehyde. 4-Methylcatechol + Oxygen <=> 2-Hydroxy-5-methyl-cis,cis-muconic semialdehyde (R05295, EC 1.13.11.2). Catalysed by catechol 2,3-dioxygenase: Mex_1p4449.
* 2-Oxoglutarate <=> L-Glutamate. L-Glutamate + NADP+ + H2O <=> 2-Oxoglutarate + Ammonia + NADPH + H+ (R00248, EC 1.4.1.13). Catalysed by glutamate synthase (NADPH) large chain: gltB (Mex_1p3477); glutamate synthase (NADPH) small chain: gltD (Mex_1p3478).
* 5'-Methylthioadenosine <=> S-Methyl-5-thio-D-ribose 1-phosphate. 5'-Methylthioadenosine + Orthophosphate <=> Adenine + S-Methyl-5-thio-D-ribose 1-phosphate (R01402, EC 2.4.2.28). Catalysed by 5'-methylthioadenosine phosphorylase: Mex_1p2512; purine-nucleoside/S-methyl-5'-thioadenosine phosphorylase / adenosine deaminase: Mex_1p3089.
* S-Methyl-5-thio-D-ribose 1-phosphate <=> S-Methyl-5-thio-D-ribulose 1-phosphate (R04420, EC 5.3.1.23). Catalysed by methylthioribose-1-phosphate isomerase: Mex_1p0488.
* 2-Methyl-6-phytylquinol <=> 2,3-Dimethyl-5-phytylquinol. 2-Methyl-6-phytylquinol + S-Adenosyl-L-methionine <=> 2,3-Dimethyl-5-phytylquinol + S-Adenosyl-L-homocysteine (R07501, EC 2.1.1.295). Catalysed by MPBQ/MSBQ methyltransferase: Mex_1p2414.
* 6-Geranylgeranyl-2-methylbenzene-1,4-diol <=> 6-Geranylgeranyl-2,3-dimethylbenzene-1,4-diol. S-Adenosyl-L-methionine + 6-Geranylgeranyl-2-methylbenzene-1,4-diol <=> S-Adenosyl-L-homocysteine + 6-Geranylgeranyl-2,3-dimethylbenzene-1,4-diol (R10710, EC 2.1.1.295). Catalysed by MPBQ/MSBQ methyltransferase: Mex_1p2414.
* Phosphoenolpyruvate <=> Pyruvate. ATP + Pyruvate <=> ADP + Phosphoenolpyruvate (R00200, EC 2.7.1.40). Catalysed by pyruvate kinase: pyk (Mex_1p2749), pyk (Mex_1p2941), pyk (Mex_2p0140).
* (5S,6S)-6-Amino-5-hydroxycyclohexa-1,3-diene-1-carboxylate <=> (1R,6S)-6-Amino-5-oxocyclohex-2-ene-1-carboxylate (R09707, EC 5.3.3.17). Catalysed by trans-2,3-dihydro-3-hydroxyanthranilate isomerase: Mex_1p2864.
* 5-Oxopentanoate <=> Glutarate. 5-Oxopentanoate + NAD+ + H2O <=> Glutarate + NADH + H+ (R02401, EC 1.2.1.20). Catalysed by succinate-semialdehyde dehydrogenase / glutarate-semialdehyde dehydrogenase: Mex_1p4598.
* D-Ribulose 1-phosphate <=> Glycerone phosphate. D-Ribulose 1-phosphate <=> Glycerone phosphate + Glycolaldehyde (R12696, EC 4.1.2.17). Catalysed by L-fuculose-phosphate aldolase: fucA (Mex_1p5229).
* Demethylmenaquinol <=> Menaquinol. Demethylmenaquinol + S-Adenosyl-L-methionine <=> Menaquinol + S-Adenosyl-L-homocysteine (R09736, EC 2.1.1.163). Catalysed by demethylmenaquinone methyltransferase / 2-methoxy-6-polyprenyl-1,4-benzoquinol methylase: ubiE.
* trans-Cinnamate <=> cis-3-(3-Carboxyethenyl)-3,5-cyclohexadiene-1,2-diol. trans-Cinnamate + Oxygen + NADH + H+ <=> cis-3-(3-Carboxyethenyl)-3,5-cyclohexadiene-1,2-diol + NAD+ (R06783, EC 1.14.12.19). Catalysed by 3-phenylpropionate/trans-cinnamate dioxygenase ferredoxin reductase component: Mex_1p0755.
* 2-Hydroxy-6-ketononatrienedioate <=> 2-Hydroxy-2,4-pentadienoate. 2-Hydroxy-6-ketononatrienedioate + H2O <=> 2-Hydroxy-2,4-pentadienoate + Fumarate (R06789, EC 3.7.1.14). Catalysed by 2-hydroxy-6-oxonona-2,4-dienedioate hydrolase: Mex_1p4191.
* 5-Carboxy-2-pentenoyl-CoA <=> (3S)-3-Hydroxyadipyl-CoA. 5-Carboxy-2-pentenoyl-CoA + H2O <=> (3S)-3-Hydroxyadipyl-CoA (R06942, EC 4.2.1.17). Catalysed by 3-hydroxyacyl-CoA dehydrogenase / enoyl-CoA hydratase / 3-hydroxybutyryl-CoA epimerase: Mex_1p3452.
* (3S)-3-Hydroxyadipyl-CoA <=> 3-Oxoadipyl-CoA. (3S)-3-Hydroxyadipyl-CoA + NAD+ <=> 3-Oxoadipyl-CoA + NADH + H+ (R06941, EC 1.1.1.157, 1.1.1.35). Catalysed by 3-hydroxybutyryl-CoA dehydrogenase: hbdA (Mex_1p1436); 3-hydroxyacyl-CoA dehydrogenase / enoyl-CoA hydratase / 3-hydroxybutyryl-CoA epimerase: Mex_1p3452.
* Coproporphyrin III <=> Fe-coproporphyrin III. Fe-coproporphyrin III + 2 H+ <=> Coproporphyrin III + Fe2+ (R11329, EC 4.99.1.9). Catalysed by protoporphyrin/coproporphyrin ferrochelatase: hemH.
* (Z)-But-2-ene-1,2,3-tricarboxylate <=> (2S,3R)-3-Hydroxybutane-1,2,3-tricarboxylate. (2S,3R)-3-Hydroxybutane-1,2,3-tricarboxylate <=> (Z)-But-2-ene-1,2,3-tricarboxylate + H2O (R04425, EC 4.2.1.99). Catalysed by aconitate hydratase A / 2-methylisocitrate dehydratase: acnA.
* ADP <=> dADP. dADP + Thioredoxin disulfide + H2O <=> Thioredoxin + ADP (R02017, EC 1.17.4.1). Catalysed by ribonucleoside-diphosphate reductase alpha chain: nrd.
* GDP <=> dGDP. dGDP + Thioredoxin disulfide + H2O <=> GDP + Thioredoxin (R02019, EC 1.17.4.1). Catalysed by ribonucleoside-diphosphate reductase alpha chain: nrd.
* CDP <=> dCDP. dCDP + Thioredoxin disulfide + H2O <=> Thioredoxin + CDP (R02024, EC 1.17.4.1). Catalysed by ribonucleoside-diphosphate reductase alpha chain: nrd.
* L-Leucine <=> 4-Methyl-2-oxopentanoate. L-Leucine + 2-Oxoglutarate <=> 4-Methyl-2-oxopentanoate + L-Glutamate (R01090, EC 2.6.1.42). Catalysed by branched-chain amino acid aminotransferase: Mex_1p2707, Mex_1p4282, Mex_1p5053.
* 3-Methylbutanoyl-CoA <=> 3-Methylcrotonyl-CoA. 3-Methylbutanoyl-CoA + FAD <=> 3-Methylcrotonyl-CoA + FADH2 (R04095, EC 1.3.8.7). Catalysed by acyl-CoA dehydrogenase: acd.
* GDP-mannose <=> GDP-L-galactose (R00889, EC 5.1.3.18). Catalysed by GDP-D-mannose 3', 5'-epimerase: gme (Mex_1p4519).
* Oxaloacetate <=> L-Aspartate. L-Aspartate + 2-Oxoglutarate <=> Oxaloacetate + L-Glutamate (R00355, EC 2.6.1.1). Catalysed by aspartate aminotransferase: aatA, Mex_1p2702.
* CO2 <=> Formylmethanofuran. Formylmethanofuran + 2 Oxidized ferredoxin + H2O <=> Methanofuran + 2 Reduced ferredoxin + CO2 + 2 H+ (R03015, EC 1.2.7.12). Catalysed by formylmethanofuran dehydrogenase subunit A: fhcA (Mex_1p1757); formylmethanofuran dehydrogenase subunit B: fhcB (Mex_1p1758); formylmethanofuran dehydrogenase subunit C: fhcC (Mex_1p1755).
* Formylmethanofuran <=> 5-Formyl-5,6,7,8-tetrahydromethanopterin. Formylmethanofuran + 5,6,7,8-Tetrahydromethanopterin <=> Methanofuran + 5-Formyl-5,6,7,8-tetrahydromethanopterin (R03390, EC 2.3.1.101). Catalysed by formylmethanofuran--tetrahydromethanopterin N-formyltransferase: fhcD (Mex_1p1756).
* 5-Formyl-5,6,7,8-tetrahydromethanopterin <=> 5,10-Methenyltetrahydromethanopterin. 5,10-Methenyltetrahydromethanopterin + H2O <=> 5-Formyl-5,6,7,8-tetrahydromethanopterin + H+ (R03464, EC 3.5.4.27). Catalysed by methenyltetrahydromethanopterin cyclohydrolase: mch (Mex_1p1763).
* Glycine <=> 5-Aminolevulinate. Succinyl-CoA + Glycine <=> 5-Aminolevulinate + CoA + CO2 (R00830, EC 2.3.1.37). Catalysed by 5-aminolevulinate synthase: hemA (Mex_1p1968), hemA (Mex_1p5261), hemT (Mex_2p1124).
* Sirohydrochlorin <=> Siroheme. Siroheme + 2 H+ <=> Fe2+ + Sirohydrochlorin (R02864, EC 4.99.1.4). Catalysed by uroporphyrin-III C-methyltransferase / precorrin-2 dehydrogenase / sirohydrochlorin ferrochelatase: cysG.
* N-Acetyl-L-citrulline <=> L-Citrulline. N-Acetyl-L-citrulline + H2O <=> Acetate + L-Citrulline (R09107, EC 3.5.1.16). Catalysed by acetylornithine deacetylase: argE.
* Anthraniloyl-CoA <=> 2-Methylquinolin-4-ol. Anthraniloyl-CoA + 2 Malonyl-CoA <=> 2-Methylquinolin-4-ol + 3 CO2 + 3 CoA (R12049, EC 2.3.1.-). Catalysed by acyl carrier protein: acpP (Mex_1p0378), Mex_1p3005.
* Indoleglycerol phosphate <=> Indole. Indoleglycerol phosphate <=> Indole + D-Glyceraldehyde 3-phosphate (R02340, EC 4.2.1.20). Catalysed by tryptophan synthase alpha chain: trpA; tryptophan synthase beta chain: trpB.
* Acetate <=> Acetyl phosphate. ATP + Acetate <=> ADP + Acetyl phosphate (R00315, EC 2.7.2.1). Catalysed by acetate kinase: Mex_1p0383, Mex_1p1891, Mex_1p3807.
* Acetate <=> Acetyl-CoA. ATP + Acetate + CoA <=> AMP + Diphosphate + Acetyl-CoA (R00235, EC 6.2.1.1). Catalysed by acetyl-CoA synthetase: acs (Mex_1p2531), Mex_1p4877.
* L-Gulonate <=> L-Gulono-1,4-lactone. L-Gulono-1,4-lactone + H2O <=> L-Gulonate (R02933, EC 3.1.1.17). Catalysed by gluconolactonase: gnl (Mex_1p0437).
* 5,10-Methylenetetrahydrofolate <=> 5-Methyltetrahydrofolate. 5-Methyltetrahydrofolate + NAD+ <=> 5,10-Methylenetetrahydrofolate + NADH + H+ (R07168, EC 1.5.1.54). Catalysed by methylenetetrahydrofolate reductase (NADH): metF (Mex_1p1493).
* Thiamin monophosphate <=> Thiamine. Thiamin monophosphate + H2O <=> Thiamine + Orthophosphate (R02135, EC 3.1.3.100). Catalysed by ribosome biogenesis GTPase / thiamine phosphate phosphatase: Mex_1p0784.
* 3-Ureidopropionate <=> beta-Alanine. 3-Ureidopropionate + H2O <=> beta-Alanine + CO2 + Ammonia (R00905, EC 3.5.1.6). Catalysed by beta-ureidopropionase / N-carbamoyl-L-amino-acid hydrolase: Mex_1p4124.
* (R)-3-Ureidoisobutyrate <=> (R)-3-Amino-2-methylpropanoate. (R)-3-Ureidoisobutyrate + H2O <=> (R)-3-Amino-2-methylpropanoate + CO2 + Ammonia (R04666, EC 3.5.1.6). Catalysed by beta-ureidopropionase / N-carbamoyl-L-amino-acid hydrolase: Mex_1p4124.
* 5-Hydroxyisourate <=> 5-Hydroxy-2-oxo-4-ureido-2,5-dihydro-1H-imidazole-5-carboxylate. 5-Hydroxyisourate + H2O <=> 5-Hydroxy-2-oxo-4-ureido-2,5-dihydro-1H-imidazole-5-carboxylate (R06601, EC 3.5.2.17). Catalysed by 5-hydroxyisourate hydrolase: Mex_1p1671.
* (S)-Allantoin <=> Allantoate. (S)-Allantoin + H2O <=> Allantoate (R02425, EC 3.5.2.5). Catalysed by allantoinase: Mex_1p1670.
* L-Threonine <=> 2-Oxobutanoate. L-Threonine <=> 2-Oxobutanoate + Ammonia (R00996, EC 4.3.1.19). Catalysed by threonine dehydratase: ilvA.
* L-Tryptophan <=> 7-Chloro-L-tryptophan. L-Tryptophan + FADH2 + Cl- + Oxygen + H+ <=> 7-Chloro-L-tryptophan + FAD + 2 H2O (R09570, EC 1.14.19.9). Catalysed by tryptophan 7-halogenase: Mex_1p2407.
* 7,8-Dihydroneopterin 3'-triphosphate <=> 6-Pyruvoyltetrahydropterin. 7,8-Dihydroneopterin 3'-triphosphate <=> 6-Pyruvoyltetrahydropterin + Triphosphate (R04286, EC 4.2.3.12). Catalysed by 6-pyruvoyltetrahydropterin/6-carboxytetrahydropterin synthase: ptpS.
* Ammonia <=> L-Glutamine. ATP + L-Glutamate + Ammonia <=> ADP + Orthophosphate + L-Glutamine (R00253, EC 6.3.1.2). Catalysed by glutamine synthetase: glnII (Mex_1p2378), glnA (Mex_1p2379), Mex_1p4098.
* (2R)-3-Sulfolactate <=> 3-Sulfopyruvate. (2R)-3-Sulfolactate + NAD+ <=> 3-Sulfopyruvate + NADH + H+ (R07136, EC 1.1.1.37). Catalysed by malate dehydrogenase: mdh.
* L-Tyrosine <=> 3-(4-Hydroxyphenyl)pyruvate. L-Tyrosine + 2-Oxoglutarate <=> 3-(4-Hydroxyphenyl)pyruvate + L-Glutamate (R00734, EC 2.6.1.1, 2.6.1.9). Catalysed by aspartate aminotransferase: aatA, Mex_1p2702; histidinol-phosphate aminotransferase: hisC.
* 4-Maleylacetoacetate <=> 4-Fumarylacetoacetate (R03181, EC 5.2.1.2). Catalysed by maleylacetoacetate isomerase: maiA (Mex_1p2830).
* O-Phospho-L-homoserine <=> L-Threonine. O-Phospho-L-homoserine + H2O <=> L-Threonine + Orthophosphate (R01466, EC 4.2.3.1). Catalysed by threonine synthase: thrC (Mex_1p3465).
* Acetoacetate <=> (R)-3-Hydroxybutanoate. (R)-3-Hydroxybutanoate + NAD+ <=> Acetoacetate + NADH + H+ (R01361, EC 1.1.1.30). Catalysed by 3-hydroxybutyrate dehydrogenase: hbd (Mex_1p5182).
* 8-Amino-7-(carboxyamino)nonanoate <=> Dethiobiotin. 8-Amino-7-(carboxyamino)nonanoate + ATP <=> Dethiobiotin + ADP + Orthophosphate (R12934, EC 6.3.3.3). Catalysed by dethiobiotin synthetase: bioD.
* L-Histidine <=> Hercynine. L-Histidine + 3 S-Adenosyl-L-methionine + H+ <=> Hercynine + 3 S-Adenosyl-L-homocysteine (R01169, EC 2.1.1.44). Catalysed by L-histidine Nalpha-methyltransferase: Mex_1p2425, Mex_1p3430.
* GlcNAc-pyrophosphoryldecaprenol + dTDP-L-rhamnose <=> Rhamnosyl-N-acetyl-glucosaminyl-decaprenyl diphosphate. dTDP-L-rhamnose + GlcNAc-pyrophosphoryldecaprenol <=> dTDP + Rhamnosyl-N-acetyl-glucosaminyl-decaprenyl diphosphate (R12077, EC 2.4.1.289). Catalysed by N-acetylglucosaminyl-diphospho-decaprenol L-rhamnosyltransferase: Mex_1p0092.
* gamma-Carotene <=> 1'-Hydroxy-gamma-carotene. gamma-Carotene + H2O <=> 1'-Hydroxy-gamma-carotene (R07516, EC 4.2.1.131). Catalysed by carotenoid 1,2-hydratase: Mex_1p2922.
* 1'-Hydroxy-1',2'-dihydro-beta,psi-caroten-4'-one <=> Thiothece-474. 1'-Hydroxy-1',2'-dihydro-beta,psi-caroten-4'-one + S-Adenosyl-L-methionine <=> Thiothece-474 + S-Adenosyl-L-homocysteine (R12753, EC 2.1.1.210). Catalysed by demethylspheroidene O-methyltransferase: crtF.
* 1D-myo-Inositol 3-phosphate <=> myo-Inositol. 1D-myo-Inositol 3-phosphate + H2O <=> myo-Inositol + Orthophosphate (R01187, EC 3.1.3.25). Catalysed by myo-inositol-1(or 4)-monophosphatase: suhB (Mex_1p0426), Mex_1p0663.
* Glycerone <=> Glycerone phosphate. ATP + Glycerone <=> ADP + Glycerone phosphate (R01011, EC 2.7.1.29). Catalysed by glycerone kinase: dhaK (Mex_1p0796).
* N-Acetylputrescine <=> N4-Acetylaminobutanal. N-Acetylputrescine + H2O + Oxygen <=> N4-Acetylaminobutanal + Ammonia + Hydrogen peroxide (R04025, EC 1.4.3.4). Catalysed by monoamine oxidase: Mex_1p4817.
* L-Arginine <=> Guanidinoacetate. L-Arginine + Glycine <=> L-Ornithine + Guanidinoacetate (R00565, EC 2.1.4.1). Catalysed by glycine amidinotransferase: gatm (Mex_1p3682).
* 1-Acyl-sn-glycerol 3-phosphate <=> Phosphatidate. Phosphatidate + CoA <=> 1-Acyl-sn-glycerol 3-phosphate + Acyl-CoA (R02241, EC 2.3.1.51). Catalysed by 1-acyl-sn-glycerol-3-phosphate acyltransferase: Mex_1p1685.
* (S)-1-Pyrroline-5-carboxylate <=> L-Proline. L-Proline + NAD+ <=> (S)-1-Pyrroline-5-carboxylate + NADH + H+ (R01248, EC 1.5.1.2). Catalysed by pyrroline-5-carboxylate reductase: proC.
* Prephenate <=> 3-(4-Hydroxyphenyl)pyruvate. Prephenate + NAD+ <=> 3-(4-Hydroxyphenyl)pyruvate + CO2 + NADH + H+ (R01728, EC 1.3.1.12). Catalysed by cyclohexadieny/prephenate dehydrogenase: Mex_1p1485.
* L-Arogenate <=> L-Tyrosine. L-Arogenate + NAD+ <=> L-Tyrosine + CO2 + NADH + H+ (R00732, EC 1.3.1.43). Catalysed by cyclohexadieny/prephenate dehydrogenase: Mex_1p1485.
* L-Arogenate <=> L-Phenylalanine. L-Arogenate <=> L-Phenylalanine + H2O + CO2 (R00691, EC 4.2.1.51). Catalysed by prephenate dehydratase: Mex_1p0232.
* UDP-glucuronate <=> UDP-D-xylose. UDP-glucuronate <=> UDP-D-xylose + CO2 (R01384, EC 4.1.1.35). Catalysed by UDP-glucuronate decarboxylase: Mex_1p0141, Mex_1p4521.
* Methanol <=> Formaldehyde. Methanol + 2 Ferricytochrome cL <=> Formaldehyde + 2 Ferrocytochrome cL + 2 H+ (R01146, EC 1.1.2.10, 1.1.2.7). Catalysed by methanol dehydrogenase (cytochrome c) subunit 1: mxaF (Mex_1p4538); methanol dehydrogenase (cytochrome c) subunit 2: mxaI (Mex_1p4535); lanthanide-dependent methanol dehydrogenase: xoxF (Mex_1p1740), xoxF (Mex_1p2757).
* 2-Methyl-6-solanyl-1,4-benzoquinol <=> Plastoquinol-9. S-Adenosyl-L-methionine + 2-Methyl-6-solanyl-1,4-benzoquinol <=> S-Adenosyl-L-homocysteine + Plastoquinol-9 (R10709, EC 2.1.1.295). Catalysed by MPBQ/MSBQ methyltransferase: Mex_1p2414.
* Thiosulfate <=> Tetrathionate. 2 Thiosulfate + 2 Ferricytochrome c <=> Tetrathionate + 2 Ferrocytochrome c (R00029, EC 1.8.2.2). Catalysed by thiosulfate dehydrogenase: Mex_1p2577.
* GDP-4-dehydro-6-deoxy-D-mannose <=> GDP-L-fucose. GDP-L-fucose + NADP+ <=> GDP-4-dehydro-6-deoxy-D-mannose + NADPH + H+ (R05692, EC 1.1.1.271). Catalysed by GDP-L-fucose synthase: fcl (Mex_1p5071).
* UDP-N-acetyl-D-mannosamine <=> UDP-N-acetyl-D-mannosaminouronate. UDP-N-acetyl-D-mannosamine + 2 NAD+ + H2O <=> UDP-N-acetyl-D-mannosaminouronate + 2 NADH + 2 H+ (R03317, EC 1.1.1.336). Catalysed by UDP-N-acetyl-D-mannosaminuronic acid dehydrogenase: Mex_1p5069.
* Hexadecanoic acid <=> Palmitoyl-CoA. ATP + Hexadecanoic acid + CoA <=> AMP + Palmitoyl-CoA + Diphosphate (R01280, EC 6.2.1.3). Catalysed by long-chain-fatty-acid---CoA ligase: Mex_1p1639, fadD (Mex_1p3910).
* Ubiquinone + NADH + H+ => Ubiquinol + NAD+. Ubiquinone + NADH + H+ + 4 H+ <=> Ubiquinol + NAD+ + 4 H+ (R11945, EC 7.1.1.2). Catalysed by NADH-quinone oxidoreductase subunit A: nuoA (Mex_1p0855); NADH-quinone oxidoreductase subunit B: nuoB (Mex_1p0854); NADH-quinone oxidoreductase subunit C: nuoC (Mex_1p0853); NADH-quinone oxidoreductase subunit D: nuoD (Mex_1p0852); NADH-quinone oxidoreductase subunit E: nuoE (Mex_1p0851); NADH-quinone oxidoreductase subunit F: nuoF (Mex_1p0850); NADH-quinone oxidoreductase subunit G: nuoG (Mex_1p0849); NADH-quinone oxidoreductase subunit H: nuoH (Mex_1p0848); NADH-quinone oxidoreductase subunit I: nuoI (Mex_1p0847); NADH-quinone oxidoreductase subunit J: nuoJ (Mex_1p0846); NADH-quinone oxidoreductase subunit K: nuoK (Mex_1p0845); NADH-quinone oxidoreductase subunit L: nuoL (Mex_1p0844); NADH-quinone oxidoreductase subunit M: nuoM (Mex_1p0843); NADH-quinone oxidoreductase subunit N: nuoN (Mex_1p0842).
* D-Ribose 5-phosphate <=> 5-Phospho-alpha-D-ribose 1-diphosphate. ATP + D-Ribose 5-phosphate <=> AMP + 5-Phospho-alpha-D-ribose 1-diphosphate (R01049, EC 2.7.6.1). Catalysed by ribose-phosphate pyrophosphokinase: prs (Mex_1p4249).
* Thiosulfate <=> Sulfate. Thiosulfate + 5 H2O + 8 Ferricytochrome c <=> 2 Sulfate + 8 Ferrocytochrome c + 10 H+ (R10151). Catalysed by L-cysteine S-thiosulfotransferase: soxA (Mex_1p2565); L-cysteine S-thiosulfotransferase: soxX (Mex_1p2562); S-sulfosulfanyl-L-cysteine sulfohydrolase: soxB (Mex_1p2566); sulfane dehydrogenase subunit SoxC: soxC (Mex_1p2567), Mex_1p3558; sulfur-oxidizing protein SoxY: conserved hypothetical protein (Mex_1p1704), soxY (Mex_1p2563); sulfur-oxidizing protein SoxZ: soxZ (Mex_1p2564); S-disulfanyl-L-cysteine oxidoreductase SoxD: Mex_1p2568, Mex_1p3559.
* 2-Oxoadipate <=> Glutaryl-CoA. 2-Oxoadipate + CoA + NAD+ <=> Glutaryl-CoA + CO2 + NADH + H+ (R01933, EC 1.2.1.-). Catalysed by dihydrolipoyl dehydrogenase: lpd, Mex_1p4470; 2-oxoglutarate dehydrogenase E2 component (dihydrolipoamide succinyltransferase): sucB.
* 3-Dehydroshikimate <=> 3,4-Dihydroxybenzoate. 3-Dehydroshikimate <=> 3,4-Dihydroxybenzoate + H2O (R01627, EC 4.2.1.118). Catalysed by 3-dehydroshikimate dehydratase: Mex_1p4135.
* N8,N'8-Citryl-bis(spermidine) <=> N1-(3,4-Dihydroxybenzoyl)-N8,N'8-citryl-bis(spermidine). N8,N'8-Citryl-bis(spermidine) + 3,4-Dihydroxybenzoyl-[aryl-carrier protein] <=> N1-(3,4-Dihydroxybenzoyl)-N8,N'8-citryl-bis(spermidine) + Aryl-carrier protein (R12600). Catalysed by petrobactin synthase: Mex_1p4134.
* N-Citryl-spermidine + 3,4-Dihydroxybenzoyl-[aryl-carrier protein] <=> N1-(3,4-Dihydroxybenzoyl)-N8-citryl spermidine. N-Citryl-spermidine + 3,4-Dihydroxybenzoyl-[aryl-carrier protein] <=> N1-(3,4-Dihydroxybenzoyl)-N8-citryl spermidine + Aryl-carrier protein (R12597). Catalysed by petrobactin synthase: Mex_1p4134.
* N1-(3,4-Dihydroxybenzoyl)-N8,N'8-citryl-bis(spermidine) <=> Petrobactin. N1-(3,4-Dihydroxybenzoyl)-N8,N'8-citryl-bis(spermidine) + 3,4-Dihydroxybenzoyl-[aryl-carrier protein] <=> Petrobactin + Aryl-carrier protein (R12601). Catalysed by petrobactin synthase: Mex_1p4134.
